One subsystem of Gut microbiome atlas model msp_0711c, a genome-scale metabolic model of Rikenella microfusus (metagenomic species pangenome msp_0711c): 10 reactions.
The model file names no subsystems; reactions are grouped by the subsystem or pathway that their identifiers have in BiGG, VMH, KEGG or MetaCyc, so a group may be only a fragment of its pathway.

reaction | equation | compartment | EC | gene rule | PMID
Oxalosuccinate:NADP+ oxidoreductase (decarboxylating) | H+ + Oxalosuccinate → CO2 + 2-Oxoglutarate | cytosol | 1.1.1.42 | - | -
2-oxoglutarate:ferredoxin oxidoreductase (decarboxylating) | CoA + 2-Oxoglutarate + 2 Oxidizedferredoxin → CO2 + 2 H+ + Succinyl-CoA + 2 Reducedferredoxin | cytosol | 1.2.7.3 | - | -
(S)-malate:NAD+ oxidoreductase | NAD + L-Malate ⇌ NADH + Oxaloacetate + H+ | cytosol | 1.1.1.37 | - | -
Pyruvate:carbon-dioxide ligase (ADP-forming) | ATP + Pyruvate + H2CO3 ⇌ ADP + Phosphate + Oxaloacetate + H+ | cytosol | 6.4.1.1 | - | -
Citrate oxaloacetate-lyase ((pro-3S)-CH2COO- -> acetyl-CoA) | H2O + Acetyl-CoA + Oxaloacetate → CoA + H+ + Citrate | cytosol | 2.3.3.1, 2.3.3.3, 4.1.3.7 | - | -
citrate hydro-lyase | Citrate ⇌ H2O + cis-Aconitate | cytosol | 4.2.1.3, 4.2.1.4 | - | -
isocitrate hydro-lyase | Isocitrate ⇌ H2O + cis-Aconitate | cytosol | 4.2.1.3 | - | -
(S)-Malate hydro-lyase | L-Malate ⇌ H2O + Fumarate | cytosol | 4.2.1.2 | - | -
Succinate:ubiquinone oxidoreductase | Succinate + Q ⇌ Fumarate + QH2 | cytosol | 1.3.5.1 | - | -
Isocitrate:NADP+ oxidoreductase (decarboxylating) | NADPH + H+ + Oxalosuccinate → NADP + Isocitrate | cytosol | 1.1.1.42 | - | -

Subsystem: Citrate cycle (TCA cycle)